model_modified (SysBioChalmers/EnzymeConstrained_humanModels): Transport reactions (part 1 of 9)
Organism: Homo sapiens
1760 reactions and 344 genes.

- (alpha-D-mannosyl)7-beta-D-mannosyl-diacetylchitobiosyl-L-asparagine, isoform B (protein) [endoplasmic reticulum] => (alpha-D-mannosyl)7-beta-D-mannosyl-diacetylchitobiosyl-L-asparagine, isoform B (protein) [Golgi apparatus]. HMR_7300, no gene assigned.
- phytanoyl-CoA [cytosol] <=> phytanoyl-CoA [peroxisome]. HMR_3481, encoded by SCP2.
- 7alpha,12alpha-dihydroxycholest-4-en-3-one [cytosol] <=> 7alpha,12alpha-dihydroxycholest-4-en-3-one [endoplasmic reticulum]. HMR_1593, no gene assigned. PMID 12543708.
- 3alpha,7alpha,12alpha-trihydroxy-5beta-cholestanate [cytosol] <=> 3alpha,7alpha,12alpha-trihydroxy-5beta-cholestanate [endoplasmic reticulum]. HMR_1619 (EC 6.2.1.7), encoded by SLC27A5 or SLC27A2. PMID 12543708.
- 3alpha,7alpha,12alpha-trihydroxy-5beta-cholestanate [cytosol] <=> 3alpha,7alpha,12alpha-trihydroxy-5beta-cholestanate [mitochondria]. Cholate Coenzyme A Ligase (EC 6.2.1.7), encoded by SLC27A5 or SLC27A2. PMID 12543708.
- 3alpha,7alpha,12alpha-trihydroxy-5beta-cholestanate [cytosol] + ATP [cytosol] + H2O [cytosol] => 3alpha,7alpha,12alpha-trihydroxy-5beta-cholestanate [peroxisome] + ADP [cytosol] + Pi [cytosol]. HMR_1622, encoded by ABCD3. PMID 17173541.
- 25(R)THCA-CoA [cytosol] <=> 25(R)THCA-CoA [mitochondria]. 7Alpha-Hydroxycholest-4-En-3-One 12Alpha-Hydroxylase (EC 1.14.13.95), encoded by CYP8B1. PMID 12543708.
- choloyl-CoA [cytosol] <=> choloyl-CoA [peroxisome]. HMR_1656, no gene assigned. PMID 10884298, 6469982.
- cholate [peroxisome] => cholate [cytosol]. Cholate Coenzyme A Ligase (EC 6.2.1.7), encoded by SLC27A5 or SLC27A2. PMID 12543708.
- 2 ATP [cytosol] + cholate [cytosol] + 2 H2O [cytosol] => 2 ADP [cytosol] + cholate [extracellular] + 2 Pi [cytosol]. HMR_1849, encoded by ABCC3. PMID 14716480, 15209530, 15297262.
- cholate [extracellular] + HCO3- [cytosol] => cholate [cytosol] + HCO3- [extracellular]. HMR_8659, encoded by SLCO1B3.
- ATP [cytosol] + cholate [cytosol] + H2O [cytosol] => ADP [cytosol] + cholate [extracellular] + Pi [cytosol]. HMR_8658, encoded by ABCC3.
- ATP [cytosol] + cholate [cytosol] + H2O [cytosol] => ADP [cytosol] + cholate [extracellular] + H+ [cytosol] + Pi [cytosol]. ABC Bile Acid Transporter (EC 2.7.7.15), encoded by ABCC3. PMID 9738950, 9806540, 9813153.
- glutathionyl-leukotriene C4 [cytosol] + HCO3- [cytosol] + noradrenaline [extracellular] <=> glutathionyl-leukotriene C4 [extracellular] + HCO3- [extracellular] + noradrenaline [cytosol]. HMR_1898, encoded by SLCO1B3. PMID 14579113.
- glutathionyl-leukotriene C4 [cytosol] + HCO3- [cytosol] + serotonin [extracellular] <=> glutathionyl-leukotriene C4 [extracellular] + HCO3- [extracellular] + serotonin [cytosol]. HMR_1901, encoded by SLCO1B3. PMID 14579113.
- acetylcholine [extracellular] + glutathionyl-leukotriene C4 [cytosol] + HCO3- [cytosol] <=> acetylcholine [cytosol] + glutathionyl-leukotriene C4 [extracellular] + HCO3- [extracellular]. HMR_1904, encoded by SLCO1B3. PMID 14579113.
- acetylcholine [extracellular] + HCO3- [cytosol] + S-glutathionyl-2-4-dinitrobenzene [cytosol] <=> acetylcholine [cytosol] + HCO3- [extracellular] + S-glutathionyl-2-4-dinitrobenzene [extracellular]. HMR_1905, encoded by SLCO1B3. PMID 14579113.
- acetylcholine [extracellular] + HCO3- [cytosol] + S-glutathionyl-ethacrynic acid [cytosol] <=> acetylcholine [cytosol] + HCO3- [extracellular] + S-glutathionyl-ethacrynic acid [extracellular]. HMR_1906, encoded by SLCO1B3. PMID 14579113.
- acetylcholine [cytosol] <=> acetylcholine [extracellular]. HMR_6245, encoded by SLC22A3. PMID 12883891.
- HCO3- [cytosol] + noradrenaline [extracellular] + S-glutathionyl-2-4-dinitrobenzene [cytosol] <=> HCO3- [extracellular] + noradrenaline [cytosol] + S-glutathionyl-2-4-dinitrobenzene [extracellular]. HMR_1899, encoded by SLCO1B3. PMID 14579113.
- HCO3- [cytosol] + noradrenaline [extracellular] + S-glutathionyl-ethacrynic acid [cytosol] <=> HCO3- [extracellular] + noradrenaline [cytosol] + S-glutathionyl-ethacrynic acid [extracellular]. HMR_1900, encoded by SLCO1B3. PMID 14579113.
- HCO3- [cytosol] + serotonin [extracellular] + S-glutathionyl-2-4-dinitrobenzene [cytosol] <=> HCO3- [extracellular] + serotonin [cytosol] + S-glutathionyl-2-4-dinitrobenzene [extracellular]. HMR_1902, encoded by SLCO1B3. PMID 14579113.
- HCO3- [cytosol] + serotonin [extracellular] + S-glutathionyl-ethacrynic acid [cytosol] <=> HCO3- [extracellular] + serotonin [cytosol] + S-glutathionyl-ethacrynic acid [extracellular]. HMR_1903, encoded by SLCO1B3. PMID 14579113.
- dopamine [extracellular] + glutathionyl-leukotriene C4 [cytosol] + HCO3- [cytosol] <=> dopamine [cytosol] + glutathionyl-leukotriene C4 [extracellular] + HCO3- [extracellular]. HMR_1907, encoded by SLCO1B3. PMID 14579113.
- dopamine [extracellular] + HCO3- [cytosol] + S-glutathionyl-2-4-dinitrobenzene [cytosol] <=> dopamine [cytosol] + HCO3- [extracellular] + S-glutathionyl-2-4-dinitrobenzene [extracellular]. HMR_1908, encoded by SLCO1B3. PMID 14579113.
- dopamine [extracellular] + HCO3- [cytosol] + S-glutathionyl-ethacrynic acid [cytosol] <=> dopamine [cytosol] + HCO3- [extracellular] + S-glutathionyl-ethacrynic acid [extracellular]. HMR_1909, encoded by SLCO1B3. PMID 14579113.
- dopamine [cytosol] <=> dopamine [extracellular]. HMR_6732, encoded by SLC22A3 or SLC29A4. PMID 12883891.
- dopamine [extracellular] + H+ [extracellular] <=> dopamine [cytosol] + H+ [cytosol]. Dopa Transport by Ent4, encoded by SLC29A4.
- 2 ATP [cytosol] + 3 dopamine [cytosol] + 2 H2O [cytosol] => 2 ADP [cytosol] + 3 dopamine [extracellular] + 2 Pi [cytosol]. HMR_7636, encoded by SLC18A2.
- ATP [cytosol] + dopamine [cytosol] + H2O [cytosol] => ADP [cytosol] + dopamine [extracellular] + H+ [cytosol] + Pi [cytosol]. Secretion of Dopamine via Secretory Vesicle (ATP Driven) (EC 2.1.1.6), encoded by SLC18A2. PMID 12827358, 15383652.
- glutathionyl-leukotriene C4 [cytosol] + HCO3- [cytosol] + lithocholate [extracellular] <=> glutathionyl-leukotriene C4 [extracellular] + HCO3- [extracellular] + lithocholate [cytosol]. HMR_6068, encoded by SLCO1A2 and SLCO1B3. PMID 11076394, 11076396, 14579113.
- glutathionyl-leukotriene C4 [cytosol] + glycoursodeoxycholate [extracellular] + HCO3- [cytosol] <=> glutathionyl-leukotriene C4 [extracellular] + glycoursodeoxycholate [cytosol] + HCO3- [extracellular]. HMR_6083, encoded by SLCO1A2 and SLCO1B3. PMID 11076394, 11076396, 14579113.
- HCO3- [cytosol] + S-glutathionyl-ethacrynic acid [cytosol] + tauroursodeoxycholate [extracellular] <=> HCO3- [extracellular] + S-glutathionyl-ethacrynic acid [extracellular] + tauroursodeoxycholate [cytosol]. HMR_6082, encoded by SLCO1A2 and SLCO1B3. PMID 11076394, 11076396, 14579113.
- HCO3- [cytosol] + S-glutathionyl-ethacrynic acid [cytosol] + sulfotaurolithocholate [extracellular] <=> HCO3- [extracellular] + S-glutathionyl-ethacrynic acid [extracellular] + sulfotaurolithocholate [cytosol]. HMR_6091, encoded by SLCO1A2 and SLCO1B3. PMID 11076394, 11076396, 14579113.
- 3alpha,12alpha-dihydroxy-5beta-cholanate [cytosol] + HCO3- [extracellular] <=> HCO3- [cytosol] + 3alpha,12alpha-dihydroxy-5beta-cholanate [extracellular]. Transport of Deoxycholate, Antiport with Bicarbonate, no gene assigned. PMID 9334206.
- HCO3- [cytosol] + taurocholate [extracellular] => HCO3- [extracellular] + taurocholate [cytosol]. HMR_1878, encoded by SLCO4A1 or SLCO1B3.
- HCO3- [extracellular] + taurodeoxycholate [cytosol] <=> HCO3- [cytosol] + taurodeoxycholate [extracellular]. Transport of Taurodeoxycholate, Antiport with Bicarbonate, no gene assigned. PMID 9334206.
- HCO3- [cytosol] + sulfate [extracellular] => HCO3- [extracellular] + sulfate [cytosol]. HMR_1914, encoded by SLC26A1 or SLC26A2. PMID 12759755.
- HCO3- [extracellular] + 5beta-cholestane-3alpha,7alpha,12alpha,24s,25-pentol [cytosol] <=> HCO3- [cytosol] + 5beta-cholestane-3alpha,7alpha,12alpha,24s,25-pentol [extracellular]. Transport of 5Beta-Cholestane-3Alpha, 7Alpha, 12Alpha, 24S, 25-Pentol, Atiport with Bicarbonate, no gene assigned. PMID 9334206.
- 2 HCO3- [cytosol] + sulfate [extracellular] => 2 HCO3- [extracellular] + sulfate [cytosol]. HMR_4946, encoded by SLC26A1 or SLC26A2. PMID 12759755.
- HCO3- [cytosol] + 12-Dehydrocholic acid; 12-Oxodeoxycholic acid; 12oxo-3alpha,7alpha-Dihydroxy-5beta-cholan-24-oic acid [extracellular] <=> HCO3- [extracellular] + 12-Dehydrocholic acid; 12-Oxodeoxycholic acid; 12oxo-3alpha,7alpha-Dihydroxy-5beta-cholan-24-oic acid [cytosol]. 12-Dehydrocholic acid transport via bicarbonate countertransport, encoded by SLCO1B3 or SLC51A. PMID 25210150, 26579438.
- ATP [cytosol] + H2O [cytosol] + 12-Dehydrocholic acid; 12-Oxodeoxycholic acid; 12oxo-3alpha,7alpha-Dihydroxy-5beta-cholan-24-oic acid [cytosol] => ADP [cytosol] + H+ [cytosol] + Pi [cytosol] + 12-Dehydrocholic acid; 12-Oxodeoxycholic acid; 12oxo-3alpha,7alpha-Dihydroxy-5beta-cholan-24-oic acid [extracellular]. 12-Dehydrocholic acid ABC bile acid transporter, encoded by ABCC3 or ABCC4. PMID 25210150, 26579438, 23506869.
- HCO3- [cytosol] + 3-Dehydrochenodeoxychollyc acid; 7oxo-3alpha-hydroxy-5beta-cholan-24-oic acid [extracellular] <=> HCO3- [extracellular] + 3-Dehydrochenodeoxychollyc acid; 7oxo-3alpha-hydroxy-5beta-cholan-24-oic acid [cytosol]. 3-Dehydrochenodeoxycholic acid transport via bicarbonate countertransport, encoded by SLCO1B3 or SLC51A. PMID 25210150, 26579438.
- ATP [cytosol] + H2O [cytosol] + 3-Dehydrochenodeoxychollyc acid; 7oxo-3alpha-hydroxy-5beta-cholan-24-oic acid [cytosol] => ADP [cytosol] + H+ [cytosol] + Pi [cytosol] + 3-Dehydrochenodeoxychollyc acid; 7oxo-3alpha-hydroxy-5beta-cholan-24-oic acid [extracellular]. 3-Dehydrochenodeoxycholic acid ABC bile acid transporter, encoded by ABCC3 or ABCC4. PMID 25210150, 26579438, 23506869.
- HCO3- [cytosol] + 3-Dehydrocholic acid; 3oxo-7alpha,12alpha-Dihydroxy-5beta-cholan-24-oic acid [extracellular] <=> HCO3- [extracellular] + 3-Dehydrocholic acid; 3oxo-7alpha,12alpha-Dihydroxy-5beta-cholan-24-oic acid [cytosol]. 3-Dehydrocholic acid  transport via bicarbonate countertransport, encoded by SLCO1B3 or SLC51A. PMID 25210150, 26579438.
- ATP [cytosol] + H2O [cytosol] + 3-Dehydrocholic acid; 3oxo-7alpha,12alpha-Dihydroxy-5beta-cholan-24-oic acid [cytosol] => ADP [cytosol] + H+ [cytosol] + Pi [cytosol] + 3-Dehydrocholic acid; 3oxo-7alpha,12alpha-Dihydroxy-5beta-cholan-24-oic acid [extracellular]. 3-Dehydrocholic acid  ABC bile acid transporter, encoded by ABCC3 or ABCC4. PMID 25210150, 26579438, 23506869.
- HCO3- [cytosol] + 3-dehydro-Deoxycholate [extracellular] <=> HCO3- [extracellular] + 3-dehydro-Deoxycholate [cytosol]. 3-dehydro-deoxycholic acid transport via bicarbonate countertransport, encoded by SLCO1B3 or SLC51A. PMID 25210150, 26579438.
- ATP [cytosol] + H2O [cytosol] + 3-dehydro-Deoxycholate [cytosol] => ADP [cytosol] + H+ [cytosol] + Pi [cytosol] + 3-dehydro-Deoxycholate [extracellular]. 3-dehydro-deoxycholic acid ABC bile acid transporter, encoded by ABCC3. PMID 25210150, 26579438.
- HCO3- [cytosol] + 3-dehydro-Lithocholate [extracellular] <=> HCO3- [extracellular] + 3-dehydro-Lithocholate [cytosol]. 3-dehydro-lithocholic acid transport via bicarbonate countertransport, encoded by SLCO1B3 or SLC51A. PMID 25210150, 26579438.
- ATP [cytosol] + H2O [cytosol] + 3-dehydro-Lithocholate [cytosol] => ADP [cytosol] + H+ [cytosol] + Pi [cytosol] + 3-dehydro-Lithocholate [extracellular]. 3-dehydro-lithocholic acid ABC bile acid transporter, encoded by ABCC3. PMID 25210150, 26579438.
- HCO3- [cytosol] + 7-Dehydrochenodeoxycholic acid; 7oxo-3alpha-hydroxy-5beta-cholan-24-oic acid [extracellular] <=> HCO3- [extracellular] + 7-Dehydrochenodeoxycholic acid; 7oxo-3alpha-hydroxy-5beta-cholan-24-oic acid [cytosol]. 7-Dehydrochenodeoxycholic acid transport via bicarbonate countertransport, encoded by SLCO1B3 or SLC51A. PMID 25210150, 26579438.
- ATP [cytosol] + H2O [cytosol] + 7-Dehydrochenodeoxycholic acid; 7oxo-3alpha-hydroxy-5beta-cholan-24-oic acid [cytosol] => ADP [cytosol] + H+ [cytosol] + Pi [cytosol] + 7-Dehydrochenodeoxycholic acid; 7oxo-3alpha-hydroxy-5beta-cholan-24-oic acid [extracellular]. 7-Dehydrochenodeoxycholic acid ABC bile acid transporter, encoded by ABCC3 or ABCC4. PMID 25210150, 26579438, 23506869.
- HCO3- [cytosol] + 7-Dehydrocholic acid; 7-Oxodeoxycholic acid; 7oxo-3alpha,12alpha-Dihydroxy-5beta-cholan-24-oic acid [extracellular] <=> HCO3- [extracellular] + 7-Dehydrocholic acid; 7-Oxodeoxycholic acid; 7oxo-3alpha,12alpha-Dihydroxy-5beta-cholan-24-oic acid [cytosol]. 7-Dehydrocholic acid transport via bicarbonate countertransport, encoded by SLCO1B3 or SLC51A. PMID 25210150, 26579438.
- ATP [cytosol] + H2O [cytosol] + 7-Dehydrocholic acid; 7-Oxodeoxycholic acid; 7oxo-3alpha,12alpha-Dihydroxy-5beta-cholan-24-oic acid [cytosol] => ADP [cytosol] + H+ [cytosol] + Pi [cytosol] + 7-Dehydrocholic acid; 7-Oxodeoxycholic acid; 7oxo-3alpha,12alpha-Dihydroxy-5beta-cholan-24-oic acid [extracellular]. 7-Dehydrocholic acid ABC bile acid transporter, encoded by ABCC3 or ABCC4. PMID 25210150, 26579438, 23506869.
- HCO3- [cytosol] + Cholic acid 3-sulfate [extracellular] <=> HCO3- [extracellular] + Cholic acid 3-sulfate [cytosol]. Cholic acid 3-sulfate transport via bicarbonate countertransport, encoded by SLCO1B3. PMID 19131563.
- ATP [cytosol] + H2O [cytosol] + Cholic acid 3-sulfate [cytosol] => ADP [cytosol] + H+ [cytosol] + Pi [cytosol] + Cholic acid 3-sulfate [extracellular]. Cholic acid 3-sulfate ABC bile acid transporter, encoded by ABCC3 or ABCG2 or ABCC4. PMID 19131563, 25210150.
- HCO3- [cytosol] + sulfochenodeoxycholate [extracellular] <=> HCO3- [extracellular] + sulfochenodeoxycholate [cytosol]. Chenodeoxycholic acid 3-sulfate transport via bicarbonate countertransport, encoded by SLCO1B3. PMID 19131563.
- HCO3- [cytosol] + Coprostanol [extracellular] <=> HCO3- [extracellular] + Coprostanol [cytosol]. Coprostanol transport via bicarbonate countertransport, encoded by SLCO1B3 or SLC51A. PMID 25210150, 26579438.
- ATP [cytosol] + H2O [cytosol] + Coprostanol [cytosol] => ADP [cytosol] + H+ [cytosol] + Pi [cytosol] + Coprostanol [extracellular]. Coprostanol ABC bile acid transporter, encoded by ABCC3 or ABCC4. PMID 25210150, 26579438, 23506869.
- HCO3- [cytosol] + Deoxycholic acid 3-sulfate [extracellular] <=> HCO3- [extracellular] + Deoxycholic acid 3-sulfate [cytosol]. Deoxycholic acid 3-sulfate transport via bicarbonate countertransport, encoded by SLCO1B3. PMID 19131563.
- ATP [cytosol] + H2O [cytosol] + Deoxycholic acid 3-sulfate [cytosol] => ADP [cytosol] + H+ [cytosol] + Pi [cytosol] + Deoxycholic acid 3-sulfate [extracellular]. Deoxycholic acid 3-sulfate ABC bile acid transporter, encoded by ABCC3 or ABCG2 or ABCC4. PMID 19131563, 25210150.
- HCO3- [cytosol] + Glycocholic acid 3-sulfate [extracellular] <=> HCO3- [extracellular] + Glycocholic acid 3-sulfate [cytosol]. Glycocholic acid 3-sulfate transport via bicarbonate countertransport, encoded by SLCO1B3. PMID 19131563.
- ATP [cytosol] + H2O [cytosol] + Glycocholic acid 3-sulfate [cytosol] => ADP [cytosol] + H+ [cytosol] + Pi [cytosol] + Glycocholic acid 3-sulfate [extracellular]. Glycocholic acid 3-sulfate ABC bile acid transporter, encoded by ABCC3 or ABCG2 or ABCC4. PMID 19131563, 25210150.
- HCO3- [cytosol] + Glycochenodeoxycholic acid 3-sulfate [extracellular] <=> HCO3- [extracellular] + Glycochenodeoxycholic acid 3-sulfate [cytosol]. Glycochenodeoxycholic acid 3-sulfate via bicarbonate countertransport, encoded by SLCO1B3. PMID 19131563.
- ATP [cytosol] + H2O [cytosol] + Glycochenodeoxycholic acid 3-sulfate [cytosol] => ADP [cytosol] + H+ [cytosol] + Pi [cytosol] + Glycochenodeoxycholic acid 3-sulfate [extracellular]. Glycochenodeoxycholic acid 3-sulfate ABC bile acid transporter, encoded by ABCC3 or ABCG2 or ABCC4. PMID 19131563, 25210150.
- HCO3- [cytosol] + Glycodeoxycholic acid 3-sulfate [extracellular] <=> HCO3- [extracellular] + Glycodeoxycholic acid 3-sulfate [cytosol]. Glycodeoxycholic acid 3-sulfate via bicarbonate countertransport, encoded by SLCO1B3. PMID 19131563.
- ATP [cytosol] + H2O [cytosol] + Glycodeoxycholic acid 3-sulfate [cytosol] => ADP [cytosol] + H+ [cytosol] + Pi [cytosol] + Glycodeoxycholic acid 3-sulfate [extracellular]. Glycodeoxycholic acid 3-sulfate ABC bile acid transporter, encoded by ABCC3 or ABCG2 or ABCC4. PMID 19131563, 25210150.
- HCO3- [cytosol] + Glycoursodeoxycholic acid 3-sulfate [extracellular] <=> HCO3- [extracellular] + Glycoursodeoxycholic acid 3-sulfate [cytosol]. Glycoursodeoxycholic acid 3-sulfate via bicarbonate countertransport, encoded by SLCO1B3. PMID 19131563.
- ATP [cytosol] + H2O [cytosol] + Glycoursodeoxycholic acid 3-sulfate [cytosol] => ADP [cytosol] + H+ [cytosol] + Pi [cytosol] + Glycoursodeoxycholic acid 3-sulfate [extracellular]. Glycoursodeoxycholic acid 3-sulfate ABC bile acid transporter, encoded by ABCC3 or ABCG2 or ABCC4. PMID 19131563, 25210150.
- HCO3- [cytosol] + Hyocholic acid; gamma-Muricholate [extracellular] <=> HCO3- [extracellular] + Hyocholic acid; gamma-Muricholate [cytosol]. hyocholic acid transport via bicarbonate countertransport, encoded by SLCO1B3 or SLC51A. PMID 25210150, 26579438.
- ATP [cytosol] + H2O [cytosol] + Hyocholic acid; gamma-Muricholate [cytosol] => ADP [cytosol] + H+ [cytosol] + Pi [cytosol] + Hyocholic acid; gamma-Muricholate [extracellular]. hyocholic acid ABC bile acid transporter, encoded by ABCC3. PMID 25210150, 26579438.
- HCO3- [cytosol] + Isochenodeoxycholic acid; 3beta,7alpha-Dihydroxy-5beta-cholanic acid [extracellular] <=> HCO3- [extracellular] + Isochenodeoxycholic acid; 3beta,7alpha-Dihydroxy-5beta-cholanic acid [cytosol]. Isochenodeoxycholic acid transport via bicarbonate countertransport, encoded by SLCO1B3 or SLC51A. PMID 25210150, 26579438.
- ATP [cytosol] + H2O [cytosol] + Isochenodeoxycholic acid; 3beta,7alpha-Dihydroxy-5beta-cholanic acid [cytosol] => ADP [cytosol] + H+ [cytosol] + Pi [cytosol] + Isochenodeoxycholic acid; 3beta,7alpha-Dihydroxy-5beta-cholanic acid [extracellular]. Isochenodeoxycholic acid ABC bile acid transporter, encoded by ABCC3 or ABCC4. PMID 25210150, 26579438, 23506869.
- HCO3- [cytosol] + Isochenodeoxycholic acid; 3beta,7alpha,12alpha-Trihydroxy-5beta-cholanic acid [extracellular] <=> HCO3- [extracellular] + Isochenodeoxycholic acid; 3beta,7alpha,12alpha-Trihydroxy-5beta-cholanic acid [cytosol]. Isocholic acid transport via bicarbonate countertransport, encoded by SLCO1B3 or SLC51A. PMID 25210150, 26579438.
- ATP [cytosol] + H2O [cytosol] + Isochenodeoxycholic acid; 3beta,7alpha,12alpha-Trihydroxy-5beta-cholanic acid [cytosol] => ADP [cytosol] + H+ [cytosol] + Pi [cytosol] + Isochenodeoxycholic acid; 3beta,7alpha,12alpha-Trihydroxy-5beta-cholanic acid [extracellular]. Isocholic acid ABC bile acid transporter, encoded by ABCC3 or ABCC4. PMID 25210150, 26579438, 23506869.
- HCO3- [cytosol] + Lithocholic acid 3-sulfate [extracellular] <=> HCO3- [extracellular] + Lithocholic acid 3-sulfate [cytosol]. Lithocholic acid 3-sulfate transport via bicarbonate countertransport, encoded by SLCO1B3. PMID 19131563.
- ATP [cytosol] + H2O [cytosol] + Lithocholic acid 3-sulfate [cytosol] => ADP [cytosol] + H+ [cytosol] + Pi [cytosol] + Lithocholic acid 3-sulfate [extracellular]. Lithocholic acid 3-sulfate ABC bile acid transporter, encoded by ABCC3 or ABCG2 or ABCC4. PMID 19131563, 25210150.
- HCO3- [cytosol] + Taurocholic acid 3-sulfate [extracellular] <=> HCO3- [extracellular] + Taurocholic acid 3-sulfate [cytosol]. Taurocholic acid 3-sulfate transport via bicarbonate countertransport, encoded by SLCO1B3. PMID 19131563.
- HCO3- [cytosol] + Taurochenodeoxycholic acid 3-sulfate [extracellular] <=> HCO3- [extracellular] + Taurochenodeoxycholic acid 3-sulfate [cytosol]. Taurochenodeoxycholic acid 3-sulfate transport via bicarbonate countertransport, encoded by SLCO1B3. PMID 19131563.
- HCO3- [cytosol] + Taurodeoxycholic acid 3-sulfate [extracellular] <=> HCO3- [extracellular] + Taurodeoxycholic acid 3-sulfate [cytosol]. Taurodeoxycholic acid 3-sulfate transport via bicarbonate countertransport, encoded by SLCO1B3. PMID 19131563.
- HCO3- [cytosol] + Taurohyocholic acid; N-(3alpha,6alpha,7alpha-Trihydroxy-5beta-cholan-24-oyl)taurine [extracellular] <=> HCO3- [extracellular] + Taurohyocholic acid; N-(3alpha,6alpha,7alpha-Trihydroxy-5beta-cholan-24-oyl)taurine [cytosol]. taurohyocholic acid transport via bicarbonate countertransport, encoded by SLCO1B3 or SLC51A. PMID 25210150, 26579438.
- HCO3- [cytosol] + Tauroursodeoxycholic acid 3-sulfate [extracellular] <=> HCO3- [extracellular] + Tauroursodeoxycholic acid 3-sulfate [cytosol]. Tauroursodeoxycholic acid 3-sulfate transport via bicarbonate countertransport, encoded by SLCO1B3. PMID 19131563.
- HCO3- [cytosol] + Ursocholic acid; 3alpha,7beta,12alpha-Trihydroxy-5beta-cholan-24-oic acid; 3alpha,7beta,12alpha-Trihydroxy-5beta-cholanic acid; 7beta-Hydroxyisocholic acid; 7-Epicholic acid [extracellular] <=> HCO3- [extracellular] + Ursocholic acid; 3alpha,7beta,12alpha-Trihydroxy-5beta-cholan-24-oic acid; 3alpha,7beta,12alpha-Trihydroxy-5beta-cholanic acid; 7beta-Hydroxyisocholic acid; 7-Epicholic acid [cytosol]. Ursocholic acid transport via bicarbonate countertransport, encoded by SLCO1B3 or SLC51A. PMID 25210150, 26579438.
- HCO3- [cytosol] + Ursodeoxycholic acid 3-sulfate [extracellular] <=> HCO3- [extracellular] + Ursodeoxycholic acid 3-sulfate [cytosol]. Ursodeoxycholic acid 3-sulfate transport via bicarbonate countertransport, encoded by SLCO1B3. PMID 19131563.
- HCO3- [cytosol] + ursodeoxycholate [extracellular] <=> HCO3- [extracellular] + ursodeoxycholate [cytosol]. Ursodeoxycholic acid transport via bicarbonate countertransport, encoded by SLCO1B3 or SLC51A. PMID 25210150, 26579438.
- ATP [cytosol] + H2O [cytosol] + ursodeoxycholate [cytosol] => ADP [cytosol] + H+ [cytosol] + Pi [cytosol] + ursodeoxycholate [extracellular]. Transport of Bile Acid, Ursodeoxycholate, Active Transport, encoded by ABCC3 or ABCC4. PMID 19498215.
- ATP [cytosol] + H2O [cytosol] + Ursodeoxycholic acid 3-sulfate [cytosol] => ADP [cytosol] + H+ [cytosol] + Pi [cytosol] + Ursodeoxycholic acid 3-sulfate [extracellular]. Ursodeoxycholic acid 3-sulfate ABC bile acid transporter, encoded by ABCC3 or ABCG2 or ABCC4. PMID 19131563, 25210150.
- ATP [cytosol] + H2O [cytosol] + Ursocholic acid; 3alpha,7beta,12alpha-Trihydroxy-5beta-cholan-24-oic acid; 3alpha,7beta,12alpha-Trihydroxy-5beta-cholanic acid; 7beta-Hydroxyisocholic acid; 7-Epicholic acid [cytosol] => ADP [cytosol] + H+ [cytosol] + Pi [cytosol] + Ursocholic acid; 3alpha,7beta,12alpha-Trihydroxy-5beta-cholan-24-oic acid; 3alpha,7beta,12alpha-Trihydroxy-5beta-cholanic acid; 7beta-Hydroxyisocholic acid; 7-Epicholic acid [extracellular]. Ursocholic acid ABC bile acid transporter, encoded by ABCC3 or ABCC4. PMID 25210150, 26579438, 23506869.
- ATP [cytosol] + H2O [cytosol] + Tauroursodeoxycholic acid 3-sulfate [cytosol] => ADP [cytosol] + H+ [cytosol] + Pi [cytosol] + Tauroursodeoxycholic acid 3-sulfate [extracellular]. Tauroursodeoxycholic acid 3-sulfate ABC bile acid transporter, encoded by ABCC3 or ABCG2 or ABCC4. PMID 19131563, 25210150.
- ATP [cytosol] + H2O [cytosol] + Taurohyocholic acid; N-(3alpha,6alpha,7alpha-Trihydroxy-5beta-cholan-24-oyl)taurine [cytosol] => ADP [cytosol] + H+ [cytosol] + Pi [cytosol] + Taurohyocholic acid; N-(3alpha,6alpha,7alpha-Trihydroxy-5beta-cholan-24-oyl)taurine [extracellular]. taurohyocholic acid ABC bile acid transporter, encoded by ABCC3. PMID 25210150, 26579438.
- ATP [cytosol] + H2O [cytosol] + Taurodeoxycholic acid 3-sulfate [cytosol] => ADP [cytosol] + H+ [cytosol] + Pi [cytosol] + Taurodeoxycholic acid 3-sulfate [extracellular]. Taurodeoxycholic acid 3-sulfate ABC bile acid transporter, encoded by ABCC3 or ABCG2 or ABCC4. PMID 19131563, 25210150.
- ATP [cytosol] + H2O [cytosol] + Taurochenodeoxycholic acid 3-sulfate [cytosol] => ADP [cytosol] + H+ [cytosol] + Pi [cytosol] + Taurochenodeoxycholic acid 3-sulfate [extracellular]. Taurochenodeoxycholic acid 3-sulfate ABC bile acid transporter, encoded by ABCC3 or ABCG2 or ABCC4. PMID 19131563, 25210150.
- ATP [cytosol] + H2O [cytosol] + Taurocholic acid 3-sulfate [cytosol] => ADP [cytosol] + H+ [cytosol] + Pi [cytosol] + Taurocholic acid 3-sulfate [extracellular]. Taurocholic acid 3-sulfate ABC bile acid transporter, encoded by ABCC3 or ABCG2 or ABCC4. PMID 19131563, 25210150.
- ATP [cytosol] + H2O [cytosol] + sulfochenodeoxycholate [cytosol] => ADP [cytosol] + H+ [cytosol] + Pi [cytosol] + sulfochenodeoxycholate [extracellular]. Transport of Bile Acid, Sulfochenodeoxycholate, Active Transport, encoded by ABCC3 or ABCG2 or ABCC4. PMID 19498215.
- chloride [extracellular] + 2 sulfate [cytosol] => chloride [cytosol] + 2 sulfate [extracellular]. HMR_6530, encoded by SLC26A6.
- chloride [cytosol] + K+ [cytosol] => chloride [extracellular] + K+ [extracellular]. HMR_5990, encoded by SLC12A7 or SLC12A4 or SLC12A6. PMID 12739168, 8663127.
- 2 chloride [extracellular] + K+ [extracellular] + Na+ [extracellular] => 2 chloride [cytosol] + K+ [cytosol] + Na+ [cytosol]. HMR_4956, encoded by SLC12A2. PMID 12739168, 8640224.
- chloride [extracellular] + 2 Na+ [extracellular] + taurine [extracellular] => chloride [cytosol] + 2 Na+ [cytosol] + taurine [cytosol]. HMR_5454, encoded by SLC6A6. PMID 12719981.
- taurine [cytosol] <=> taurine [peroxisome]. HMR_4986, encoded by SLC6A6.
- Na+ [cytosol] + taurine [cytosol] <=> Na+ [peroxisome] + taurine [peroxisome]. HMR_5452, encoded by SLC6A6.
- chloride [extracellular] + HCO3- [cytosol] => chloride [cytosol] + HCO3- [extracellular]. HMR_6525, encoded by CELSR3 or SLC4A2.
- 2 chloride [extracellular] + Na+ [extracellular] + NH4+ [extracellular] => 2 chloride [cytosol] + Na+ [cytosol] + NH4+ [cytosol]. HMR_6526, encoded by SLC12A2.
- chloride [extracellular] + NH4+ [extracellular] => chloride [cytosol] + NH4+ [cytosol]. HMR_6527, encoded by SLC12A7 or SLC12A4 or SLC12A6.
- 2 chloride [extracellular] + oxalate [cytosol] => 2 chloride [cytosol] + oxalate [extracellular]. HMR_6531, encoded by SLC26A6.
- 2 HCO3- [cytosol] + oxalate [extracellular] => 2 HCO3- [extracellular] + oxalate [cytosol]. HMR_7902, encoded by SLC26A1 or SLC26A2.
- oxalate [cytosol] + 2 sulfate [extracellular] => oxalate [extracellular] + 2 sulfate [cytosol]. HMR_8736, encoded by SLC26A6.
- succinate [cytosol] + sulfate [mitochondria] <=> succinate [mitochondria] + sulfate [cytosol]. HMR_4863, encoded by SLC25A10. PMID 14598172, 10585886, 4424886, 4441366, 5099217, 8329439.
- AKG [cytosol] + succinate [mitochondria] <=> AKG [mitochondria] + succinate [cytosol]. HMR_4851, encoded by SLC25A10. PMID 14598172, 17173541, 18406340, 10585886, 4424886, 4441366, 5099217, 8329439.
- AKG [cytosol] + malate [mitochondria] <=> AKG [mitochondria] + malate [cytosol]. HMR_4852, encoded by SLC25A11. PMID 14598172, 17173541, 18406340, 10585886, 4424886, 4441366, 5099217, 8329439.
- AKG [mitochondria] + citrate [cytosol] + H+ [cytosol] => AKG [cytosol] + citrate [mitochondria] + H+ [mitochondria]. HMR_6286, encoded by SLC25A1. PMID 14598172.
- AKG [cytosol] + pyruvate [extracellular] <=> AKG [extracellular] + pyruvate [cytosol]. HMR_6014, encoded by SLC16A7 or SLC16A3 or SLC16A1 or SLC16A4 or SLC16A5. PMID 12739169.
- AKG [extracellular] + Na+ [extracellular] => AKG [cytosol] + Na+ [cytosol]. HMR_4933, encoded by SLC25A19. PMID 11287335, 11327718.
- acetate [extracellular] + AKG [cytosol] <=> acetate [cytosol] + AKG [extracellular]. HMR_6022, encoded by SLC16A7 or SLC16A3 or SLC16A1 or SLC16A4 or SLC16A5. PMID 12739169.
- acetate [cytosol] + acetoacetate [extracellular] <=> acetate [extracellular] + acetoacetate [cytosol]. HMR_6001, encoded by SLC16A7 or SLC16A3 or SLC16A1 or SLC16A4 or SLC16A5. PMID 12739169.
- acetate [extracellular] + H+ [extracellular] => acetate [cytosol] + H+ [cytosol]. HMR_4935, encoded by SLC16A7 or SLC16A3 or SLC16A1 or SLC16A4 or SLC16A5. PMID 12107270, 12739169, 12829793, 17173541, 17245649, 18305372, 18375207, 8476015, 8557697, 9651205, 9786900.
- 2-hydroxybutyrate [cytosol] + acetate [extracellular] <=> 2-hydroxybutyrate [extracellular] + acetate [cytosol]. HMR_6008, encoded by SLC16A7 or SLC16A3 or SLC16A1 or SLC16A4 or SLC16A5. PMID 12739169.
- 2-hydroxybutyrate [cytosol] + acetoacetate [extracellular] <=> 2-hydroxybutyrate [extracellular] + acetoacetate [cytosol]. HMR_6006, encoded by SLC16A7 or SLC16A3 or SLC16A1 or SLC16A4 or SLC16A5. PMID 12739169.
- 2-hydroxybutyrate [cytosol] + pyruvate [extracellular] <=> 2-hydroxybutyrate [extracellular] + pyruvate [cytosol]. HMR_6007, encoded by SLC16A7 or SLC16A3 or SLC16A1 or SLC16A4 or SLC16A5. PMID 12739169.
- 2-hydroxybutyrate [cytosol] + formate [extracellular] <=> 2-hydroxybutyrate [extracellular] + formate [cytosol]. HMR_6009, encoded by SLC16A7 or SLC16A3 or SLC16A1 or SLC16A4 or SLC16A5. PMID 12739169.
- 2-hydroxybutyrate [cytosol] + propanoate [extracellular] <=> 2-hydroxybutyrate [extracellular] + propanoate [cytosol]. HMR_6010, encoded by SLC16A7 or SLC16A3 or SLC16A1 or SLC16A4 or SLC16A5. PMID 12739169.
- 2-hydroxybutyrate [cytosol] + L-lactate [extracellular] <=> 2-hydroxybutyrate [extracellular] + L-lactate [cytosol]. HMR_6011, encoded by SLC16A7 or SLC16A3 or SLC16A1 or SLC16A4 or SLC16A5. PMID 12739169.
- 2-hydroxybutyrate [cytosol] + butyrate [extracellular] <=> 2-hydroxybutyrate [extracellular] + butyrate [cytosol]. HMR_6012, encoded by SLC16A7 or SLC16A3 or SLC16A1 or SLC16A4 or SLC16A5. PMID 12739169.
- 2-hydroxybutyrate [cytosol] + retinoate [extracellular] <=> 2-hydroxybutyrate [extracellular] + retinoate [cytosol]. HMR_6013, encoded by SLC16A7 or SLC16A3 or SLC16A1 or SLC16A4 or SLC16A5. PMID 12739169.
- 2-hydroxybutyrate [cytosol] + AKG [extracellular] <=> 2-hydroxybutyrate [extracellular] + AKG [cytosol]. HMR_6030, encoded by SLC16A7 or SLC16A3 or SLC16A1 or SLC16A4 or SLC16A5. PMID 12739169.
- (R)-3-hydroxybutanoate [cytosol] + 2-hydroxybutyrate [extracellular] <=> (R)-3-hydroxybutanoate [extracellular] + 2-hydroxybutyrate [cytosol]. HMR_6054, encoded by SLC16A7 or SLC16A3 or SLC16A1 or SLC16A4 or SLC16A5. PMID 12739169.
- (R)-3-hydroxybutanoate [extracellular] + H+ [extracellular] => (R)-3-hydroxybutanoate [cytosol] + H+ [cytosol]. HMR_5018, encoded by SLC16A7 or SLC16A3 or SLC16A1 or SLC16A4 or SLC16A5. PMID 12739169, 18305372.
- (R)-3-hydroxybutanoate [cytosol] + pyruvate [extracellular] <=> (R)-3-hydroxybutanoate [extracellular] + pyruvate [cytosol]. HMR_6021, encoded by SLC16A7 or SLC16A3 or SLC16A1 or SLC16A4 or SLC16A5. PMID 12739169.
- (R)-3-hydroxybutanoate [cytosol] + AKG [extracellular] <=> (R)-3-hydroxybutanoate [extracellular] + AKG [cytosol]. HMR_6029, encoded by SLC16A7 or SLC16A3 or SLC16A1 or SLC16A4 or SLC16A5. PMID 12739169.
- (R)-3-hydroxybutanoate [cytosol] + acetate [extracellular] <=> (R)-3-hydroxybutanoate [extracellular] + acetate [cytosol]. HMR_6036, encoded by SLC16A7 or SLC16A3 or SLC16A1 or SLC16A4 or SLC16A5. PMID 12739169.
- (R)-3-hydroxybutanoate [cytosol] + formate [extracellular] <=> (R)-3-hydroxybutanoate [extracellular] + formate [cytosol]. HMR_6041, encoded by SLC16A7 or SLC16A3 or SLC16A1 or SLC16A4 or SLC16A5. PMID 12739169.
- (R)-3-hydroxybutanoate [cytosol] + propanoate [extracellular] <=> (R)-3-hydroxybutanoate [extracellular] + propanoate [cytosol]. HMR_6045, encoded by SLC16A7 or SLC16A3 or SLC16A1 or SLC16A4 or SLC16A5. PMID 12739169.
- (R)-3-hydroxybutanoate [cytosol] + acetoacetate [extracellular] <=> (R)-3-hydroxybutanoate [extracellular] + acetoacetate [cytosol]. HMR_6047, encoded by SLC16A7 or SLC16A3 or SLC16A1 or SLC16A4 or SLC16A5. PMID 12739169.
- (R)-3-hydroxybutanoate [cytosol] + L-lactate [extracellular] <=> (R)-3-hydroxybutanoate [extracellular] + L-lactate [cytosol]. HMR_6050, encoded by SLC16A7 or SLC16A3 or SLC16A1 or SLC16A4 or SLC16A5. PMID 12739169.
- (R)-3-hydroxybutanoate [cytosol] + butyrate [extracellular] <=> (R)-3-hydroxybutanoate [extracellular] + butyrate [cytosol]. HMR_6052, encoded by SLC16A7 or SLC16A3 or SLC16A1 or SLC16A4 or SLC16A5. PMID 12739169.
- (R)-3-hydroxybutanoate [cytosol] + retinoate [extracellular] <=> (R)-3-hydroxybutanoate [extracellular] + retinoate [cytosol]. HMR_6053, encoded by SLC16A7 or SLC16A3 or SLC16A1 or SLC16A4 or SLC16A5. PMID 12739169.
- acetoacetate [cytosol] + retinoate [extracellular] <=> acetoacetate [extracellular] + retinoate [cytosol]. HMR_6005, encoded by SLC16A7 or SLC16A3 or SLC16A1 or SLC16A4 or SLC16A5. PMID 12739169.
- acetoacetate [extracellular] + H+ [extracellular] => acetoacetate [cytosol] + H+ [cytosol]. HMR_4976, encoded by SLC16A7 or SLC16A3 or SLC16A1 or SLC16A4 or SLC16A5. PMID 12107270, 12739169, 12829793, 17173541, 17245649, 18305372, 18375207, 8476015, 8557697, 9786900.
- acetoacetate [cytosol] + pyruvate [extracellular] <=> acetoacetate [extracellular] + pyruvate [cytosol]. HMR_6000, encoded by SLC16A7 or SLC16A3 or SLC16A1 or SLC16A4 or SLC16A5. PMID 12739169.
- acetoacetate [cytosol] + formate [extracellular] <=> acetoacetate [extracellular] + formate [cytosol]. HMR_6002, encoded by SLC16A7 or SLC16A3 or SLC16A1 or SLC16A4 or SLC16A5. PMID 12739169.
- acetoacetate [cytosol] + propanoate [extracellular] <=> acetoacetate [extracellular] + propanoate [cytosol]. HMR_6003, encoded by SLC16A7 or SLC16A3 or SLC16A1 or SLC16A4 or SLC16A5. PMID 12739169.
- acetoacetate [extracellular] + L-lactate [cytosol] <=> acetoacetate [cytosol] + L-lactate [extracellular]. HMR_6004, encoded by SLC16A7 or SLC16A3 or SLC16A1 or SLC16A4 or SLC16A5. PMID 12739169.
- acetoacetate [extracellular] + AKG [cytosol] <=> acetoacetate [cytosol] + AKG [extracellular]. HMR_6025, encoded by SLC16A7 or SLC16A3 or SLC16A1 or SLC16A4 or SLC16A5. PMID 12739169.
- acetoacetate [cytosol] + butyrate [extracellular] <=> acetoacetate [extracellular] + butyrate [cytosol]. HMR_6046, encoded by SLC16A7 or SLC16A3 or SLC16A1 or SLC16A4 or SLC16A5. PMID 12739169.
- butyrate [extracellular] <=> butyrate [cytosol]. HMR_0155, encoded by SLC27A1 or SLC27A3 or FABP1 or FABP5 or SLC27A4 or FABP6.
- butyrate [cytosol] + pyruvate [extracellular] <=> butyrate [extracellular] + pyruvate [cytosol]. HMR_6019, encoded by SLC16A7 or SLC16A3 or SLC16A1 or SLC16A4 or SLC16A5. PMID 12739169.
- AKG [cytosol] + butyrate [extracellular] <=> AKG [extracellular] + butyrate [cytosol]. HMR_6027, encoded by SLC16A7 or SLC16A3 or SLC16A1 or SLC16A4 or SLC16A5. PMID 12739169.
- AKG [cytosol] + formate [extracellular] <=> AKG [extracellular] + formate [cytosol]. HMR_6023, encoded by SLC16A7 or SLC16A3 or SLC16A1 or SLC16A4 or SLC16A5. PMID 12739169.
- AKG [cytosol] + propanoate [extracellular] <=> AKG [extracellular] + propanoate [cytosol]. HMR_6024, encoded by SLC16A7 or SLC16A3 or SLC16A1 or SLC16A4 or SLC16A5. PMID 12739169.
- AKG [cytosol] + L-lactate [extracellular] <=> AKG [extracellular] + L-lactate [cytosol]. HMR_6026, encoded by SLC16A7 or SLC16A3 or SLC16A1 or SLC16A4 or SLC16A5. PMID 12739169.
- AKG [cytosol] + retinoate [extracellular] <=> AKG [extracellular] + retinoate [cytosol]. HMR_6028, encoded by SLC16A7 or SLC16A3 or SLC16A1 or SLC16A4 or SLC16A5. PMID 12739169.
- pyruvate [cytosol] + retinoate [extracellular] <=> pyruvate [extracellular] + retinoate [cytosol]. HMR_6020, encoded by SLC16A7 or SLC16A3 or SLC16A1 or SLC16A4 or SLC16A5. PMID 12739169.
- H+ [extracellular] + pyruvate [extracellular] => H+ [cytosol] + pyruvate [cytosol]. HMR_4928, encoded by SLC16A7 or SLC16A3 or SLC16A1 or SLC16A4 or SLC16A5. PMID 12739169, 18305372.
- acetate [cytosol] + pyruvate [extracellular] <=> acetate [extracellular] + pyruvate [cytosol]. HMR_6015, encoded by SLC16A7 or SLC16A3 or SLC16A1 or SLC16A4 or SLC16A5. PMID 12739169.